A KEGG organism pathway
Organism: Escherichia coli O6:K2:H1 CFT073 (UPEC) (Prokaryotes > Bacteria > Enterobacteria > Escherichia)
The steps and any description are KEGG's general ones. This genome's genes are matched to them by orthology.

Reactions:
* 3-Oxo-OPC8-CoA => OPC6-CoA. OPC6-CoA + Acetyl-CoA <=> CoA + 3-Oxo-OPC8-CoA (R07891, EC 2.3.1.16). Catalysed by acetyl-CoA acyltransferase: c2887, fadA (c4792).
* 3-Oxo-OPC6-CoA => OPC4-CoA. OPC4-CoA + Acetyl-CoA <=> CoA + 3-Oxo-OPC6-CoA (R07895, EC 2.3.1.16). Catalysed by acetyl-CoA acyltransferase: c2887, fadA.
* 3-Oxo-OPC4-CoA => (+)-7-Isojasmonic acid CoA. (+)-7-Isojasmonic acid CoA + Acetyl-CoA <=> CoA + 3-Oxo-OPC4-CoA (R07899, EC 2.3.1.16). Catalysed by acetyl-CoA acyltransferase: c2887, fadA.
* Phosphatidylcholine => (9Z,12Z,15Z)-Octadecatrienoic acid. Phosphatidylcholine + H2O <=> 1-Acyl-sn-glycero-3-phosphocholine + (9Z,12Z,15Z)-Octadecatrienoic acid (R07859, EC 3.1.1.4). Catalysed by phospholipase A1/A2: pldA (c4742).
* Phosphatidylcholine => (9Z,12Z,15Z)-Octadecatrienoic acid. Phosphatidylcholine + H2O <=> 2-Acyl-sn-glycero-3-phosphocholine + (9Z,12Z,15Z)-Octadecatrienoic acid (R07860, EC 3.1.1.32). Catalysed by phospholipase A1/A2: pldA.

The pathway described above: alpha-Linolenic acid metabolism - Escherichia coli O6:K2:H1 CFT073 (UPEC)
KEGG pathway ecc00592
Class: Metabolism > Lipid metabolism
